Histidine metabolism in Hydrogenobacter thermophilus TK-6
Subsystem of KBase model GCF_000010785.1, a genome-scale metabolic model of Hydrogenobacter thermophilus TK-6. It holds 11 reactions and 10 genes.
The model file names no subsystems; reactions are grouped by the subsystem or pathway that their identifiers have in BiGG, VMH, KEGG or MetaCyc, so a group may be only a fragment of its pathway.

1. 5-Amino-2-oxopentanoate:2-oxoglutarate aminotransferase (rxn02320_c0), EC 2.6.1.9
   2-Oxoglutarate + L-histidinol-phosphate <=> L-Glutamate + imidazole acetol-phosphate  (cytosol)
   Genes: HTH_RS07695

2. 1-(5-phospho-D-ribosyl)-ATP:diphosphate phospho-alpha-D-ribosyl-transferase (rxn00789_c0), EC 2.4.2.17
   ATP + PRPP => PPi + H+ + Phosphoribosyl-ATP  (cytosol)
   Genes: HTH_RS09130 or HTH_RS08020

3. Phosphoribosyl-ATP pyrophosphohydrolase (rxn02834_c0), EC 3.6.1.31
   H2O + Phosphoribosyl-ATP => PPi + 2 H+ + Phosphoribosyl-AMP  (cytosol)
   Genes: HTH_RS00900

4. 1-(5-phospho-D-ribosyl)-AMP 1,6-hydrolase (rxn02835_c0), EC 3.5.4.19
   H2O + Phosphoribosyl-AMP <=> phosphoribosylformiminoaicar-phosphate  (cytosol)
   Genes: HTH_RS00900

5. N-(5'-Phospho-D-ribosylformimino)-5-amino-1- (5''-phospho-D-ribosyl)-4-imidazolecarboxamide ketol-isomerase (rxn03175_c0), EC 5.3.1.16
   H+ + phosphoribosylformiminoaicar-phosphate <=> phosphoribulosylformimino-AICAR-phosphate  (cytosol)
   Genes: HTH_RS03260

6. Imidazole-glycerol-3-phosphate synthase (rxn03135_c0), EC 2.4.2.-, 4.1.3.-, 4.3.2.10
   L-Glutamine + phosphoribulosylformimino-AICAR-phosphate => L-Glutamate + 2 H+ + D-erythro-imidazol-glycerol-phosphate + AICAR  (cytosol)
   Genes: HTH_RS04405 and HTH_RS02105

7. D-erythro-1-(Imidazol-4-yl)glycerol 3-phosphate hydro-lyase (rxn02473_c0), EC 4.2.1.19
   D-erythro-imidazol-glycerol-phosphate => H2O + imidazole acetol-phosphate  (cytosol)
   Genes: HTH_RS09215

8. Imidazole acetaldehyde:NAD+ oxidoreductase (rxn02853_c0), EC 1.2.1.3
   H2O + NAD + Imidazole acetaldehyde => NADH + 2 H+ + 4-Imidazoleacetate  (cytosol)
   Genes: HTH_RS03970

9. L-Histidinol-phosphate phosphohydrolase (rxn02160_c0), EC 3.1.3.15
   H2O + L-histidinol-phosphate => Phosphate + L-Histidinol  (cytosol)

10. L-Histidinol:NAD+ oxidoreductase (rxn02159_c0), EC 1.1.1.23
   NAD + L-Histidinol <=> NADH + H+ + L-Histidinal  (cytosol)
   Genes: HTH_RS01795

11. L-Histidinal:NAD+ oxidoreductase (rxn00863_c0), EC 1.1.1.23
   H2O + NAD + L-Histidinal => NADH + 2 H+ + L-Histidine  (cytosol)
   Genes: HTH_RS01795

Genes: HTH_RS07695, HTH_RS09130, HTH_RS08020, HTH_RS01795, HTH_RS00900, HTH_RS03260, HTH_RS04405, HTH_RS02105, HTH_RS03970, HTH_RS09215